47886.11 (emmamglass/ProbioticsAndWomensHealth): Arginine and proline metabolism
Organism: Pseudomonas luteola
43 reactions and 64 genes.
The model file names no subsystems; reactions are grouped by the subsystem or pathway that their identifiers have in BiGG, VMH, KEGG or MetaCyc, so a group may be only a fragment of its pathway.
Identifiers like mhd:Marky_0033 are KEGG genes, often of other species, which seem to stand in for this genome's matching genes.

reaction | equation | compartment | EC | gene rule | PMID
rxn32253_c: L-erythro-4-Hydroxyglutamate:2-oxoglutarate aminotransferase | (2S,4R)-2-amino-4-hydroxypentanedioate + 2-Oxoglutarate <-> (2R)-2-hydroxy-4-oxopentanedioate + L-Glutamate | cytosol | 2.6.1.1, 2.6.1.23 | mhd:Marky_0033 or pmut:DPM13_18890 or plul:FOB45_15450 | -
rxn33610_c: Amino-Acid N-Acetyltransferase | Acetyl-CoA + L-Glutamate -> N-Acetyl-L-glutamate + CoA + H+ | cytosol | 2.3.1.1 | rhj:HZY79_04740 or dsy:DSY1415 or plul:FOB45_10435 or ade:Adeh_1022 or rbn:RBXJA2T_00809 or aex:Astex_3822 or plul:FOB45_23400 | -
rxn38121_c: 2-N-acetyl-L-ornithine:L-glutamate N-acetyltransferase | N-Acetylornithine + L-Glutamate <-> Ornithine + N-Acetyl-L-glutamate | cytosol | 2.3.1.35 | plul:FOB45_10435 | -
rxn28051_c: Carbamoyl-phosphate:L-ornithine carbamoyltransferase | Ornithine + Carbamoylphosphate -> Citrulline + Phosphate + H+ | cytosol | 2.1.3.3 | plul:FOB45_11570 or plul:FOB45_07615 | -
rxn28377_c: N-acetyl-L-citrulline amidohydrolase | N-Acetyl-L-citrulline + H2O <-> Acetate + Citrulline | cytosol | 3.5.1.16 | plul:FOB45_23405 | -
rxn30596_c: 2-N-acetyl-L-ornithine amidohydrolase | H2O + N-Acetylornithine <-> Acetate + Ornithine | cytosol | 3.5.1.14, 3.5.1.16 | plul:FOB45_23405 | -
rxn31977_c: Ornithine Decarboxylase | Ornithine + H+ -> CO2 + Putrescine | cytosol | 4.1.1.17 | nsh:GXM_10276 or plul:FOB45_20860 | -
rxn14077_c: putrescine:pyruvate aminotransferase | Pyruvate + Putrescine <-> L-Alanine + 4-Aminobutanal | cytosol | 2.6.1.-, 2.6.1.113, 2.6.1.29 | plul:FOB45_08685 | -
rxn33132_c: 4-Aminobutyraldehyde:NAD+ oxidoreductase | 4-Aminobutanal + H2O + NADP <-> GABA + NADPH + 2 H+ | cytosol | 1.2.1.3 | plul:FOB45_07640 or sld:T261_0279 or plul:FOB45_26515 | -
rxn30209_c: 1-pyrroline dehydrogenase | H2O + NAD + 4-Aminobutanal <-> NADH + 2 H+ + GABA | cytosol | 1.2.1.-, 1.2.1.19, 1.2.1.3 | plul:FOB45_07640 or plul:FOB45_23600 or sld:T261_0279 or plul:FOB45_26515 | -
rxn05128_c: 4-(Glutamylamino)butanoate amidohydrolase | gamma-Glutamyl-GABA + H2O <-> L-Glutamate + GABA | cytosol | 3.5.1.94 | oce:GU3_14520 | -
rxn38123_c: ATP-L-glutamate 5-phosphotransferase | ATP + L-Glutamate <-> L-Glutamyl 5-phosphate + ADP | cytosol | 2.7.2.11 | plul:FOB45_21110 | -
rxn34567_c: Glutamate-5-Semialdehyde Dehydrogenase, Glyoxysome | NADPH + H+ + L-Glutamyl 5-phosphate -> L-Glutamate5-semialdehyde + NADP + Phosphate | cytosol | 1.2.1.41 | plul:FOB45_21535 | -
rxn33820_c: L-Glutamate 5-semialdehyde:NAD+ oxidoreductase | H2O + NAD + L-Glutamate5-semialdehyde <-> NADH + L-Glutamate + 2 H+ | cytosol | 1.2.1.88, 1.5.1.12 | plul:FOB45_07605 | -
rxn32708_c: N-Succinyl-L-Glutamate Amidohydrolase | H2O + N-Succinyl-L-glutamate <-> L-Glutamate + Succinate | cytosol | 3.5.1.96 | plul:FOB45_12205 | -
rxn33174_c: N2-Succinyl-L-Ornithine:2-Oxoglutarate 5-Aminotransferase | N2-Succinyl-L-ornithine + 2-Oxoglutarate <-> L-Glutamate + N-Succinyl-L-glutamate 5-semialdehyde | cytosol | 2.6.1.13, 2.6.1.81 | plul:FOB45_12175 | -
rxn32844_c: N-Succinyl-L-Glutamate 5-Semialdehyde:Nad+ Oxidoreductase | N-Succinyl-L-glutamate 5-semialdehyde + H2O + NAD <-> N-Succinyl-L-glutamate + NADH + 2 H+ | cytosol | 1.2.1.-, 1.2.1.71 | plul:FOB45_12190 | -
rxn00855_c: Acetyl-Coa:Putrescine N-Acetyltransferase | Acetyl-CoA + Putrescine -> N-Acetylputrescine + CoA + H+ | cytosol | 2.3.1.57 | vdb:AL552_01040 or jpo:G7058_08720 or bli:BL00579 or hmu:Hmuk_3105 | -
rxn31997_c: N-Acetylputrescine:oxygen | H2O + O2 + N-Acetylputrescine -> NH3 + H2O2 + N4-Acetylaminobutanal | cytosol | 1.4.3.4 | plul:FOB45_09080 | -
rxn33696_c: N4-Acetylaminobutanal:NAD+ oxidoreductase | N4-Acetylaminobutanal + H2O + NAD <-> 4-Acetamidobutanoate + NADH + 2 H+ | cytosol | 1.2.1.3 | plul:FOB45_07640 or sld:T261_0279 or plul:FOB45_26515 | -
rxn00471_c: L-Ornithine Ammonia-Lyase (Cyclizing; L-Proline-Forming) | Ornithine -> L-Proline + NH3 | cytosol | 4.3.1.12 | plul:FOB45_07675 or car:cauri_1343 | -
rxn38909_c: 1-pyrroline-5-carboxylate reductase | L-Proline + NADP <-> 1-Pyrroline-5-carboxylate + NADPH + 2 H+ | cytosol | 1.5.1.2 | fpla:A4U99_07255 or aka:TKWG_11425 or srw:TUE45_01401 or plul:FOB45_09945 | -
rxn38910_c: 1-pyrroline-5-carboxylate reductase | NAD + L-Proline <-> NADH + 2 H+ + 1-Pyrroline-5-carboxylate | cytosol | 1.5.1.2 | fpla:A4U99_07255 or aka:TKWG_11425 or srw:TUE45_01401 or plul:FOB45_09945 | -
rxn00933_c: Proline Racemase | L-Proline -> D-Proline | cytosol | 5.1.1.4 | apra:G3A50_21160 | -
rxn30332_c: ACETYLGLUTKIN-RXN | ATP + N-Acetyl-L-glutamate <-> ADP + n-acetylglutamyl-phosphate | cytosol | 2.7.2.8 | plul:FOB45_24715 | -
rxn30339_c: N-Acetyl-G-Glutamyl-Phosphate Reductase, Irreversible, Mitochondrial | n-acetylglutamyl-phosphate + NADPH + H+ <-> 2-Acetamido-5-oxopentanoate + NADP + Phosphate | cytosol | 1.2.1.38 | plul:FOB45_26465 | -
rxn30397_c: HPROa | trans-4-Hydroxy-L-proline + NAD <-> 3-Hydroxy-L-1-pyrroline-5-carboxylate + NADH + 2 H+ | cytosol | 1.5.1.2 | fpla:A4U99_07255 or aka:TKWG_11425 or srw:TUE45_01401 or plul:FOB45_09945 | -
rxn30398_c: L-hydroxyproline dehydrogenase (NADP) | NADP + trans-4-Hydroxy-L-proline <-> NADPH + 2 H+ + 3-Hydroxy-L-1-pyrroline-5-carboxylate | cytosol | 1.5.1.2 | fpla:A4U99_07255 or aka:TKWG_11425 or srw:TUE45_01401 or plul:FOB45_09945 | -
rxn33032_c: Succinyl-Coa:L-Arginine N2-Succinyltransferase | L-Arginine + Succinyl-CoA -> N2-Succinyl-L-arginine + CoA + H+ | cytosol | 2.3.1.109 | plul:FOB45_12180 or plul:FOB45_12185 | -
rxn33730_c: N2-Succinyl-L-Arginine Iminohydrolase (Decarboxylating) | 2 H2O + 2 H+ + N2-Succinyl-L-arginine -> CO2 + 2 NH3 + N2-Succinyl-L-ornithine | cytosol | 2.6.1.69, 3.5.3.23 | plul:FOB45_12195 | -
rxn02090_c: Creatinine iminohydrolase | Creatinine + H2O + H+ <-> N-Methylhydantoin + NH3 | cytosol | 3.5.4.1, 3.5.4.21 | plul:FOB45_11210 or buk:MYA_3369 or nma:NMA1129 | -
rxn01635_c: 1-Pyrroline-4-hydroxy-2-carboxylate aminohydrolase (decyclizing) | NH3 + 2,5-Dioxopentanoate -> 1-Pyrroline-4-hydroxy-2-carboxylate + H2O + H+ | cytosol | 3.5.4.22 | plul:FOB45_09620 | -
rxn00002_c: Urea-1-carboxylate amidohydrolase | Allophanate + H2O + 3 H+ -> 2 CO2 + 2 NH3 | cytosol | 3.5.1.54 | rsp:RSP_3449 or acb:A1S_1269 or ndp:E2C04_14660 or plul:FOB45_19205 | -
rxn02273_c: 4-Guanidinobutanal:NAD+ 1-oxidoreductase | 4-Guanidinobutanal + H2O + NAD <-> 4-Guanidinobutanoate + NADH + 2 H+ | cytosol | 1.2.1.54 | plul:FOB45_23600 | -
rxn01462_c: 4-Guanidinobutanoate amidinohydrolase | H2O + 4-Guanidinobutanoate -> Urea + GABA | cytosol | 3.5.3.7 | plul:FOB45_13175 | -
rxn02360_c: trans-4-Hydroxy-L-proline 2-epimerase | trans-4-Hydroxy-L-proline <-> cis-4-Hydroxy-D-proline | cytosol | 5.1.1.8 | plul:FOB45_09595 | -
rxn35371_c: ARGDC | L-Arginine + H+ <-> CO2 + Agmatine | cytosol | 4.1.1.19 | plul:FOB45_09880 | -
rxn30602_c: AGMATINE-DEIMINASE-RXN | Agmatine + H2O -> NH3 + N-Carbamoylputrescine | cytosol | 3.5.3.12 | plul:FOB45_08655 | -
rxn00853_c: N-Carbamoylputrescine amidohydrolase | N-Carbamoylputrescine + H2O + 2 H+ -> Putrescine + CO2 + NH3 | cytosol | 3.5.1.53 | axo:NH44784_050651 | -
rxn38142_c: 4-Guanidinobutanamide amidohydrolase | 4-Guanidinobutanamide + H2O -> NH3 + 4-Guanidinobutanoate | cytosol | 3.5.1.4 | lagg:B0E33_10030 or vei:Veis_0353 | -
rxn33448_c: ARGININE-DEIMINASE-RXN | H2O + L-Arginine -> NH3 + Citrulline | cytosol | 3.5.3.6 | plul:FOB45_07620 | -
rxn05124_c: rxn05124 | gamma-L-Glutamylputrescine + H2O + O2 -> gamma-glutamyl-gamma-butyraldehyde + NH3 + H2O2 | cytosol | 1.4.3.-, 1.4.3.M3 | plul:FOB45_13125 or plul:FOB45_26470 or sulz:C1J03_16230 or bac:BamMC406_5161 | -
rxn03424_c: L-erythro-4-Hydroxyglutamate:NAD+ oxidoreductase | 4-Hydroxy-L-glutamate + NADH + 2 H+ <-> L-4-Hydroxyglutamatesemialdehyde + H2O + NAD | cytosol | 1.5.1.12, 1.5.99.8 | plul:FOB45_07605 | -

Genes: mhd:Marky_0033, pmut:DPM13_18890, plul:FOB45_15450, plul:FOB45_11570, plul:FOB45_07615, rhj:HZY79_04740, dsy:DSY1415, plul:FOB45_10435, ade:Adeh_1022, rbn:RBXJA2T_00809, aex:Astex_3822, plul:FOB45_23400, fpla:A4U99_07255, aka:TKWG_11425, srw:TUE45_01401, plul:FOB45_09945, plul:FOB45_12180, plul:FOB45_12185, axo:NH44784_050651, plul:FOB45_11210, buk:MYA_3369, nma:NMA1129, plul:FOB45_21110, plul:FOB45_26465, plul:FOB45_07640, sld:T261_0279, plul:FOB45_26515, plul:FOB45_23600, plul:FOB45_09620, rsp:RSP_3449, acb:A1S_1269, ndp:E2C04_14660, plul:FOB45_19205, plul:FOB45_12190, nsh:GXM_10276, plul:FOB45_20860, plul:FOB45_09595, plul:FOB45_08655, plul:FOB45_09880, plul:FOB45_23405, plul:FOB45_12205, plul:FOB45_12175, plul:FOB45_21535, plul:FOB45_13175, plul:FOB45_07675, car:cauri_1343, apra:G3A50_21160, plul:FOB45_08685, vdb:AL552_01040, jpo:G7058_08720, bli:BL00579, hmu:Hmuk_3105, oce:GU3_14520, lagg:B0E33_10030, vei:Veis_0353, plul:FOB45_07620, plul:FOB45_24715, plul:FOB45_09080, plul:FOB45_13125, plul:FOB45_26470, sulz:C1J03_16230, bac:BamMC406_5161, plul:FOB45_07605, plul:FOB45_12195